aerobic respiration III (alternative oxidase pathway) in Flavonifractor plautii
Subsystem of YL31 (AGStecher/OMM12-Resource), a genome-scale metabolic model of Flavonifractor plautii. It holds 6 reactions and 1 gene.

1. fumarate reductase, EC 1.3.5.1
   Fumarate + Menaquinol 8 -> Succinate + Menaquinone 8  (cytosol)
   Genes: QQR05997_1

2. fumarate reductase complex (i.e. FRD, involved in anaerobic respiration, repressed in aerobic respiration), EC 1.3.5.1
   Succinate + Ubiquinone-8 -> Fumarate + Ubiquinol-8  (cytosol)

3. fumarate reductase, EC 1.3.5.1
   Fumarate + 2-Demethylmenaquinol 8 -> Succinate + 2-Demethylmenaquinone 8  (cytosol)
   Genes: QQR05997_1

4. Succinic dehydrogenase, EC 1.3.5.1
   Succinate + Ubiquinone-6 -> Fumarate + Ubiquinol-6  (cytosol)

5. succinate dehydrogenase (menaquinol 7:0 proton), EC 1.3.5.1
   Fumarate [cytosol] + mql7 [extracellular space] <-> Succinate [cytosol] + Menaquinone 7 [extracellular space]
   Genes: QQR05997_1

6. succinate dehydrogenase (methylmenaquinol 7: 0proton), EC 1.3.5.1
   Fumarate [cytosol] + methymenaquinol 7 [extracellular space] -> Succinate [cytosol] + methylmenaquinone 7 [extracellular space]
   Genes: QQR05997_1